Pathway: Nucleotide metabolism - Pukyongia salina
KEGG pathway aue01232
Organism: Pukyongia salina (Prokaryotes > Bacteria > Bacteroidota > Pukyongia)
Derived from the reference map by orthology, which does not show that the pathway is active here.
Only part of this genome's gene assignments is listed here.
Class: Pathway map

Reactions:
  IMP => Inosine. IMP + H2O <=> Inosine + Orthophosphate (R01126, EC 3.1.3.5). Catalysed by 5'/3'-nucleotidase: C5O00_07760.
  AMP => Adenosine. AMP + H2O <=> Adenosine + Orthophosphate (R00183, EC 3.1.3.5). Catalysed by 5'/3'-nucleotidase: C5O00_07760.
  IMP => Xanthosine 5'-phosphate. IMP + NAD+ + H2O <=> Xanthosine 5'-phosphate + NADH + H+ (R01130, EC 1.1.1.205). Catalysed by IMP dehydrogenase: C5O00_09985.
  UTP => CTP. ATP + UTP + Ammonia <=> ADP + Orthophosphate + CTP (R00571, EC 6.3.4.2). Catalysed by CTP synthase: C5O00_01065.
  UTP => CTP. ATP + UTP + L-Glutamine + H2O <=> ADP + Orthophosphate + CTP + L-Glutamate (R00573, EC 6.3.4.2). Catalysed by CTP synthase: C5O00_01065.
  GMP => Guanosine. GMP + H2O <=> Guanosine + Orthophosphate (R01227, EC 3.1.3.5). Catalysed by 5'/3'-nucleotidase: C5O00_07760.
  dGMP => Deoxyguanosine. dGMP + H2O <=> Deoxyguanosine + Orthophosphate (R01968, EC 3.1.3.5). Catalysed by 5'/3'-nucleotidase: C5O00_07760.
  UMP => Uridine. UMP + H2O <=> Uridine + Orthophosphate (R00963, EC 3.1.3.5). Catalysed by 5'/3'-nucleotidase: C5O00_07760.
  Uridine => UMP. ATP + Uridine <=> ADP + UMP (R00964, EC 2.7.1.48). Catalysed by uridine kinase: C5O00_00575.
  Uridine => UMP. GTP + Uridine <=> GDP + UMP (R00968, EC 2.7.1.48). Catalysed by uridine kinase: C5O00_00575.
  CMP => Cytidine. CMP + H2O <=> Cytidine + Orthophosphate (R00511, EC 3.1.3.5). Catalysed by 5'/3'-nucleotidase: C5O00_07760.
  Cytidine => CMP. ATP + Cytidine <=> ADP + CMP (R00513, EC 2.7.1.48). Catalysed by uridine kinase: C5O00_00575.
  Cytidine => CMP. GTP + Cytidine <=> GDP + CMP (R00517, EC 2.7.1.48). Catalysed by uridine kinase: C5O00_00575.
  Cytidine => Uridine. Cytidine + H2O <=> Uridine + Ammonia (R01878, EC 3.5.4.5). Catalysed by cytidine deaminase: cdd (C5O00_02620).
  dUMP => Deoxyuridine. dUMP + H2O <=> Deoxyuridine + Orthophosphate (R02102, EC 3.1.3.5). Catalysed by 5'/3'-nucleotidase: C5O00_07760.
  Deoxyuridine => dUMP. ATP + Deoxyuridine <=> ADP + dUMP (R02099, EC 2.7.1.21). Catalysed by thymidine kinase: C5O00_04990.
  dCMP => Deoxycytidine. dCMP + H2O <=> Deoxycytidine + Orthophosphate (R01664, EC 3.1.3.5). Catalysed by 5'/3'-nucleotidase: C5O00_07760.
  Deoxycytidine => Deoxyuridine. Deoxycytidine + H2O <=> Deoxyuridine + Ammonia (R02485, EC 3.5.4.5). Catalysed by cytidine deaminase: cdd.
  dTMP => Thymidine. dTMP + H2O <=> Thymidine + Orthophosphate (R01569, EC 3.1.3.5). Catalysed by 5'/3'-nucleotidase: C5O00_07760.
  Thymidine => dTMP. ATP + Thymidine <=> ADP + dTMP (R01567, EC 2.7.1.21). Catalysed by thymidine kinase: C5O00_04990.
  dTTP => dTMP. dTTP + H2O <=> dTMP + Diphosphate (R11323, EC 3.6.1.-). Catalysed by nucleoside triphosphate pyrophosphatase: maf (C5O00_13625).
  Xanthosine 5'-phosphate => Xanthosine. Xanthosine 5'-phosphate + H2O <=> Xanthosine + Orthophosphate (R02719, EC 3.1.3.5). Catalysed by 5'/3'-nucleotidase: C5O00_07760.
  UTP => UMP. UTP + H2O <=> UMP + Diphosphate (R00662, EC 3.6.1.-). Catalysed by nucleoside triphosphate pyrophosphatase: maf.
  CTP => CMP. CTP + H2O <=> CMP + Diphosphate (R00515, EC 3.6.1.-). Catalysed by nucleoside triphosphate pyrophosphatase: maf.
  2'-Deoxyinosine 5'-phosphate => Deoxyinosine. 2'-Deoxyinosine 5'-phosphate + H2O <=> Deoxyinosine + Orthophosphate (R12958, EC 3.1.3.5). Catalysed by 5'/3'-nucleotidase: C5O00_07760.
  dAMP => Deoxyadenosine. dAMP + H2O <=> Deoxyadenosine + Orthophosphate (R02088, EC 3.1.3.5). Catalysed by 5'/3'-nucleotidase: C5O00_07760.
